map00592 in an organism or community that the file does not name
Subsystem of A1 (SystemsBioinformatics/pub-data), a genome-scale metabolic model of an organism or community that the file does not name. It holds 13 reactions and 2 genes.

reaction | equation | compartment | EC | gene rule | PMID
2,3-dehydroadipyl-CoA hydratase | 2,3-dehydroadipyl-CoA + H2O <-> (3S)-3-Hydroxyadipyl-CoA | cytosol | 4.2.1.17 | BP3277 | -
Phospholipase A1 (phosphatidate, n-C16:0) (periplasm) | 1,2-dihexadecanoyl-sn-glycerol 3-phosphate + H2O -> 2-hexadecanoyl-sn-glycerol 3-phosphate + Hexadecanoate (n-C16:0) | periplasm | 3.1.1.32 | BP0878 | -
Phospholipase A2 (phosphatidate, n-C16:0) (periplasm) | 1,2-dihexadecanoyl-sn-glycerol 3-phosphate + H2O -> 1-hexadecanoyl-sn-glycerol 3-phosphate + H+ + Hexadecanoate (n-C16:0) | periplasm | 3.1.1.4 | BP0878 | -
Phospholipase A1 (phosphatidate, n-C18:0) (periplasm) | 1,2-dioctadecanoyl-sn-glycerol 3-phosphate + H2O -> Octadecanoate (n-C18:0) + 2-octadecanoyl-sn-glycerol 3-phosphate | periplasm | 3.1.1.32 | BP0878 | -
Phospholipase A1 (phosphatidylethanolamine, n-C16:0) (periplasm) | Phosphatidylethanolamine (dihexadecanoyl, n-C16:0) + H2O -> H+ + 2-Acyl-sn-glycero-3-phosphoethanolamine (n-C16:0) + Hexadecanoate (n-C16:0) | periplasm | 3.1.1.32 | BP0878 | -
Phospholipase A2 (phosphatidate, n-C12:0) (periplasm) | H2O + 1,2-didodecanoyl-sn-glycerol 3-phosphate -> 1-dodecanoyl-sn-glycerol 3-phosphate + Dodecanoate (n-C12:0) + H+ | periplasm | 3.1.1.4 | BP0878 | -
Phospholipase A1 (phosphatidate, n-C14:0) (periplasm) | H2O + 1,2-ditetradecanoyl-sn-glycerol 3-phosphate -> 2-tetradecanoyl-sn-glycerol 3-phosphate + Tetradecanoate (n-C14:0) | periplasm | 3.1.1.32 | BP0878 | -
Phospholipase A2 (phosphatidate, n-C18:0) (periplasm) | H2O + 1,2-dioctadecanoyl-sn-glycerol 3-phosphate -> Octadecanoate (n-C18:0) + 1-octadecanoyl-sn-glycerol 3-phosphate + H+ | periplasm | 3.1.1.4 | BP0878 | -
Phospholipase A1 (phosphatidate, n-C12:0) (periplasm) | 1,2-didodecanoyl-sn-glycerol 3-phosphate + H2O -> 2-dodecanoyl-sn-glycerol 3-phosphate + Dodecanoate (n-C12:0) | periplasm | 3.1.1.32 | BP0878 | -
Phospholipase A1 (phosphatidylethanolamine, n-C18:0) (periplasm) | Phosphatidylethanolamine (dioctadecanoyl, n-C18:0) + H2O -> Octadecanoate (n-C18:0) + H+ + 2-Acyl-sn-glycero-3-phosphoethanolamine (n-C18:0) | periplasm | 3.1.1.32 | BP0878 | -
Phospholipase A2 (phosphatidate, n-C14:1) (periplasm) | 1,2-ditetradec-7-enoyl-sn-glycerol 3-phosphate + H2O -> Tetradecenoate (n-C14:1) + H+ + 1-tetradec-7-enoyl-sn-glycerol 3-phosphate | periplasm | 3.1.1.4 | BP0878 | -
Phospholipase A1 (phosphatidate, n-C14:1) (periplasm) | 1,2-ditetradec-7-enoyl-sn-glycerol 3-phosphate + H2O -> Tetradecenoate (n-C14:1) + 2-tetradec-7-enoyl-sn-glycerol 3-phosphate | periplasm | 3.1.1.32 | BP0878 | -
Phospholipase A2 (phosphatidate, n-C14:0) (periplasm) | H2O + 1,2-ditetradecanoyl-sn-glycerol 3-phosphate -> 1-tetradecanoyl-sn-glycerol 3-phosphate + H+ + Tetradecanoate (n-C14:0) | periplasm | 3.1.1.4 | BP0878 | -